One subsystem of Model Exported from COBRA Toolbox (sybirg/S12_gem), a genome-scale metabolic model of an organism or community that the file does not name: 3 reactions and 3 genes.

- hydrogencarbonate + H+ ⇌ CO2 + H2O in the unknownCompartment1. carbonic anhydrase;carbonate dehydratase;beta-carbonic anhydrase, encoded by RPPX_RS08875. PMID 2433278.
- hydrogencarbonate + phosphoenolpyruvate → oxaloacetate + phosphate in the unknownCompartment1. phosphoenolpyruvate carboxylase, encoded by RPPX_RS15245.
- (S)-malate + NADP+ → CO2 + NADPH + pyruvate in the unknownCompartment1. malate dehydrogenase (oxaloacetate-decarboxylating) (NADP+), encoded by RPPX_RS11080.

Genes: RPPX_RS08875, RPPX_RS15245, RPPX_RS11080

Subsystem: C4 photosynthetic carbon assimilation cycle, NADP-ME type